Path2Models BMID000000142387: Tryptophan metabolism
Organism: Spirochaeta africana (strain ATCC 700263 / DSM 8902 / Z-7692)
1 reaction and 1 gene.
The model assigns no subsystems; reactions are grouped by the KEGG pathway of their KEGG reaction, so a group may be only a fragment of its pathway. Arrows are two-way because the pipeline did not curate directions.

1. Acetyl-CoA:acetyl-CoA C-acetyltransferase, EC 2.3.1.16, 2.3.1.9
   CoA + acetoacetyl-CoA(4-) <-> 2 acetyl-CoA(4-)  (intracellular)
   Genes: Spiaf_2588
   KEGG R00238